Riboflavin metabolism in Actinomyces israelii
Subsystem of 1659.4 (emmamglass/Bacterial_Pathogens_GENRE_Database), a genome-scale metabolic model of Actinomyces israelii. It holds 5 reactions and 5 genes.
The model file names no subsystems; reactions are grouped by the subsystem or pathway that their identifiers have in BiGG, VMH, KEGG or MetaCyc, so a group may be only a fragment of its pathway.
Identifiers like rpla:A4Z71_06565 are KEGG genes, often of other species, which seem to stand in for this genome's matching genes.

1. 5-amino-6-(5-phosphoribitylamino)uracil phosphatase, EC 3.1.3.-, 3.1.3.104
   5-Amino-6--5-phosphoribitylaminouracil + H2O -> 4--1-D-Ribitylamino-5-aminouracil + Phosphate  (cytosol)
   Genes: rpla:A4Z71_06565 or erm:EYR00_04730 or air:NCTC12972_01771

2. Fad Pyrophosphatase, EC 3.6.1.18, 3.6.1.9
   H2O + FAD -> AMP + FMN + 2 H+  (cytosol)

3. ATP:riboflavin 5'-phosphotransferase, EC 2.7.1.26
   ATP + Riboflavin <-> ADP + FMN  (cytosol)
   Genes: sbr:SY1_23010 or air:NCTC12972_01142

4. ATP:FMN adenylyltransferase, EC 2.7.7.2
   ATP + FMN -> PPi + FAD  (cytosol)
   Genes: sbr:SY1_23010 or air:NCTC12972_01142

5. Fmn Hydrolase, EC 3.1.3.-, 3.1.3.102, 3.1.3.2
   H2O + FMN -> Phosphate + H+ + Riboflavin  (cytosol)
   Genes: erm:EYR00_04730